Glycine, serine and threonine metabolism in an organism or community that the file does not name
Subsystem of Eubacterium rectale (franciscozorrilla/Chalmers-iGEM2018), a genome-scale metabolic model of an organism or community that the file does not name. It holds 13 reactions.

- H2O + O-Phospho-L-serine ⇌ Phosphate + L-Serine in the c_ere. O-phospho-L-serine phosphohydrolase (EC 3.1.3.3), no gene assigned.
- H+ + L-Serine → Ammonium + Pyruvate in the c_ere. L-serine ammonia-lyase (EC 4.3.1.19), no gene assigned.
- L-Homocysteine + L-Serine → H2O + L-Cystathionine in the c_ere. L-serine hydro-lyase (adding homocysteine; L-cystathionine-forming) (EC 4.2.1.22), no gene assigned.
- Hydrogen sulfide + L-Serine → L-Cysteine + H2O in the c_ere. L-serine hydro-lyase (adding hydrogen sulfide, L-cysteine-forming) (EC 4.2.1.22), no gene assigned.
- 2-Oxobutanoate + L-Cysteine + Ammonium → H2O + L-Cystathionine in the c_ere. L-cystathionine cysteine-lyase (deaminating; 2-oxobutanoate-forming) (EC 4.4.1.1), no gene assigned.
- Glycine + H2O + 5,10-Methylenetetrahydrofolate ⇌ L-Serine + 5,6,7,8-Tetrahydrofolate in the c_ere. glycine hydroxymethyltransferase (EC 2.1.2.1), no gene assigned.
- L-Aspartate 4-semialdehyde + H+ + NADPH → L-Homoserine + NADP+ in the c_ere. homoserine dehydrogenase (NADPH), no gene assigned.
- ATP + L-Homoserine → ADP + O-Phospho-L-homoserine in the c_ere. ATP:L-homoserine O-phosphotransferase (EC 2.7.1.39), no gene assigned.
- H2O + O-Phospho-L-homoserine → Phosphate + L-Threonine in the c_ere. O-phospho-L-homoserine phosphate-lyase (adding water;L-threonine-forming) (EC 4.2.3.1), no gene assigned.
- L-Threonine ⇌ Acetaldehyde + Glycine in the c_ere. Threonine Aldolase (EC 4.1.2.5), no gene assigned.
- 2-Oxoglutarate + O-Phospho-L-serine ⇌ 3-Phosphohydroxypyruvate + L-Glutamate in the c_ere. 3-Phosphoserine:2-oxoglutarate aminotransferase, no gene assigned.
- L-Aspartate + ATP → 4-Phospho-L-aspartate + ADP in the c_ere. aspartate kinase, irreversible (EC 2.7.2.4), no gene assigned.
- L-Aspartate 4-semialdehyde + H+ + NADH → L-Homoserine + NAD+ in the c_ere. homoserine dehydrogenase (NADPH) (EC 1.1.1.3), no gene assigned.